model (LewisLabUCSD/iCHO3K): PYRIMIDINE CATABOLISM
Organism: an organism or community that the file does not name
25 reactions and 13 genes.

reaction | equation | compartment | EC | gene rule | PMID
DHPM1: dihydropyrimidinase (5,6-dihydrouracil) | H2O + 5,6-dihydrouracil => H+ + N-carbamoyl-beta-alaninate | cytosol | 3.5.2.2 | 100752636 | -
UPPN: b-ureidopropionase | 2 H+ + H2O + N-carbamoyl-beta-alaninate => Ammonium + CO2 + beta-alanine | cytosol | 3.5.1.6 | 100762944 | -
DURAD: dihydrouracil dehydrogenase (NADP) | NADP(-3) + 5,6-dihydrouracil <=> H+ + NADPH(-4) + Uracil | cytosol | 1.3.1.2 | 100765169 | -
DURAD2: dihydrothymin dehydrogenase (NADP) | NADP(-3) + 5,6-dihydrothymine <=> H+ + NADPH(-4) + Thymine | cytosol | 1.3.1.2 | 100765169 | -
TMDPP: thymidine phosphorylase | phosphate + Thymidine <=> Thymine + 2-Deoxy-D-ribose 1-phosphate | cytosol | 2.4.2.2, 2.4.2.4 | 100757152 | -
2DR1PP: 2-deoxy-D-ribose 1-phosphate phosphorylase | H2O + 2-Deoxy-D-ribose 1-phosphate => phosphate + 2-deoxy-D-ribose | cytosol | - | - | -
r0330: 5,6-Dihydrothymine:NAD+ oxidoreductase Pyrimidine metabolism EC:1.3.1.1 | H+ + NADH(2-) + Thymine => NAD(1-) + 5,6-dihydrothymine | cytosol | 1.3.1.1 | - | -
DHPM2: dihydropyrimidinase (dihydrothymine) | H2O + 5,6-dihydrothymine => H+ + 3-Ureidoisobutyrate | cytosol | 3.5.2.2 | 100752636 | -
BUP2: beta-ureidopropionase (D-3-amino-isobutanoate forming) | 2 H+ + H2O + 3-Ureidoisobutyrate => Ammonium + CO2 + D-3-Amino-isobutanoate | cytosol | - | 100762944 | -
r0236: 5,6-Dihydrouracil:NAD+ oxidoreductase Pyrimidine metabolism EC:1.3.1.1 | NAD(1-) + 5,6-dihydrouracil <=> H+ + NADH(2-) + Uracil | cytosol | - | - | -
PYNP2r: pyrimidine-nucleoside phosphorylase (uracil) | phosphate + Uridine <=> Uracil + alpha-D-Ribose 1-phosphate | cytosol | 2.4.2.2, 2.4.2.3 | (100752663) or (100758277) | -
DUTPDP: dUTP diphosphatase | H2O + dUTP => H+ + Diphosphate(3-) + dUMP | cytosol | 3.6.1.-, 3.6.1.23, 3.6.1.9 | - | -
NTD1: 5'-nucleotidase (dUMP) | H2O + dUMP => phosphate + Deoxyuridine | cytosol | 3.1.3.5, 3.1.3.89 | (100768928) or (100757075) or (100765193) | -
NTD2: 5'-nucleotidase (UMP) | H2O + UMP(2-) => phosphate + Uridine | cytosol | 3.1.3.5 | (100768928) or (100757075) or (100765193) | -
NTD5: 5'-nucleotidase (dTMP) | H2O + dTMP => phosphate + Thymidine | cytosol | 3.1.3.35, 3.1.3.5, 3.1.3.89 | (100768928) or (100757075) or (100765193) | -
NTD4: 5'-nucleotidase (CMP) | H2O + CMP => phosphate + Cytidine | cytosol | 3.1.3.5, 3.1.3.91 | 100768928 | -
CYTD: cytidine deaminase | H+ + H2O + Cytidine => Ammonium + Uridine | cytosol | 3.5.4.5 | (100754972) or (100689250) | -
D3AIBTm: D-3-Amino-isobutanoate:pyruvate aminotransferase, mitochondrial | pyruvate + D-3-Amino-isobutanoate <=> 2-methyl-3-oxopropanoate + L-alanine | mitochondrion | 2.6.1.40 | - | -
r0483: (R)-3-Amino-2-methylpropanoate:2-oxoglutarate aminotransferase EC:2.6.1.22 | 2-Oxoglutarate + D-3-Amino-isobutanoate <=> L-glutamate(1-) + 2-methyl-3-oxopropanoate | mitochondrion | - | - | -
r0166: Uridine triphosphate pyrophosphohydrolase Pyrimidine metabolism EC:3.6.1.19 | H2O + UTP => H+ + UMP(2-) + Diphosphate(3-) | extracellular space | 3.6.1.8, 3.6.1.9 | - | -
r0331: 5,6-Dihydrothymine:NAD+ oxidoreductase Pyrimidine metabolism EC:1.3.1.1 | H+ + NADH(2-) + Thymine => NAD(1-) + 5,6-dihydrothymine | mitochondrion | 1.3.1.1 | - | -
DCYTD: deoxycytidine deaminase | H+ + H2O + 2'-deoxycytidine => Ammonium + Deoxyuridine | cytosol | 3.5.4.5 | (100754972) or (100689250) | -
NTD3: 5'-nucleotidase (dCMP) | H2O + dCMP => phosphate + 2'-deoxycytidine | cytosol | 3.1.3.5, 3.1.3.89 | (100768928) or (100757075) or (100765193) | -
DCK1i: ATP:deoxycitidine 5-phosphotransferase Pyrimidine metabolism EC:2.7.1.74 | ATP(4-) + 2'-deoxycytidine => H+ + ADP(3-) + dCMP | cytosol | - | 100766785 | -
DCMPDA: dCMP deaminase | H+ + H2O + dCMP => Ammonium + dUMP | cytosol | 3.5.4.12 | 100751791 | -